One subsystem of Model Exported from COBRA Toolbox (hongzhonglu/yeast_GEM_multi_omics_analysis), a genome-scale metabolic model of Saccharomyces cerevisiae S288C: 38 reactions and 13 genes.

reaction | equation | compartment | EC | gene rule | PMID
reduced glutathione via ABC system | ATP + glutathione + H2O -> ADP + glutathione + H+ + phosphate | cytoplasm | - | YCF1 | -
glutathione transport | glutathione (s_0750) <-> glutathione (s_0753) | cytoplasm | - | YCF1 or BPT1 | -
glycogen vacuolar 'transport' via autophagy | glycogen (s_0773) -> glycogen (s_0774) | cytoplasm | - | - | -
L-arganine transport | H+ (s_0802) + L-arginine (s_0965) -> H+ (s_0794) + L-arginine (s_0968) | cytoplasm | - | YPQ1 or VBA2 | -
L-asparagine transport | H+ (s_0802) + L-asparagine (s_0969) -> H+ (s_0794) + L-asparagine (s_0972) | cytoplasm | - | AVT1 | -
L-glutamine transport | H+ (s_0802) + L-glutamine (s_0999) -> H+ (s_0794) + L-glutamine (s_1002) | cytoplasm | - | AVT1 | -
L-histidine transport, vacuolar | H+ (s_0802) + L-histidine (s_1006) -> H+ (s_0794) + L-histidine (s_1009) | cytoplasm | - | YPQ1 or VBA2 or VBA3 or VBA1 | -
L-isoleucine transport | H+ (s_0802) + L-isoleucine (s_1016) -> H+ (s_0794) + L-isoleucine (s_1019) | cytoplasm | - | AVT1 | -
L-leucine transport, vacuoluar | H+ (s_0802) + L-leucine (s_1021) -> H+ (s_0794) + L-leucine (s_1024) | cytoplasm | - | AVT1 | -
L-lysine transport | H+ (s_0802) + L-lysine (s_1025) -> H+ (s_0794) + L-lysine (s_1028) | cytoplasm | - | YPQ1 or VBA2 or VBA3 or VBA1 | -
L-tyrosine transport | H+ (s_0802) + L-tyrosine (s_1051) -> H+ (s_0794) + L-tyrosine (s_1055) | cytoplasm | - | VBA2 or AVT1 | -
putrescine transport | H+ (s_0802) + putrescine (s_1389) <-> H+ (s_0794) + putrescine (s_1391) | cytoplasm | - | TPO1 or TPO4 | -
spermidine transport | H+ (s_0802) + spermidine (s_1439) <-> H+ (s_0794) + spermidine (s_1441) | cytoplasm | - | TPO1 or TPO4 | -
spermine transport | H+ (s_0802) + spermine (s_1442) <-> H+ (s_0794) + spermine (s_1444) | cytoplasm | - | TPO2 or TPO1 or TPO4 or TPO3 | -
H+ diffusion | H+ (s_0794) <-> H+ (s_0802) | cytoplasm | - | - | -
phosphate transport | phosphate (s_1322) <-> phosphate (s_1329) | cytoplasm | - | PHO91 | -
trehalose vacuolar transport | trehalose (s_1520) <-> trehalose (s_1522) | cytoplasm | - | - | -
water diffusion | H2O (s_0803) <-> H2O (s_0810) | cytoplasm | - | - | -
Calcium-transporting ATPase 2 (EC 3.6.3.8) (Vacuolar Ca(2+)-ATPase) | H2O + Ca(2+) + ATP -> H+ + phosphate + Ca(2+) + ADP | cytoplasm | - | PMC1 | -
L-alanyl-L-glutamate transport in via proton symport | H+ (s_0794) + Ala-Glu (s_4038) <-> H+ (s_0802) + Ala-Glu (s_4039) | cytoplasm | - | - | -
Ala-Thr transport via proton symport | H+ (s_0794) + Ala-Thr (s_4041) <-> H+ (s_0802) + Ala-Thr (s_4042) | cytoplasm | - | - | -
Gly-Met transport via proton symport | H+ (s_0794) + Gly-Met (s_4086) <-> H+ (s_0802) + Gly-Met (s_4087) | cytoplasm | - | - | -
Gly-Gln transport via proton symport | H+ (s_0794) + Gly-Gln (s_4057) <-> H+ (s_0802) + Gly-Gln (s_4058) | cytoplasm | - | - | -
Ala-Gln transport via proton symport | H+ (s_0794) + Ala-Gln (s_4035) <-> H+ (s_0802) + Ala-Gln (s_4036) | cytoplasm | - | - | -
Ala-His transport via proton symport | H+ (s_0794) + Ala-His (s_4051) <-> H+ (s_0802) + Ala-His (s_4052) | cytoplasm | - | - | -
ala-L-asp-L transport via proton symport | H+ (s_0794) + Ala-Asp (s_4120) <-> H+ (s_0802) + Ala-Asp (s_4121) | cytoplasm | - | - | -
Gly-Glu transport via proton symport (cytosol to vacuole) | H+ (s_0794) + Gly-Glu (s_4060) <-> H+ (s_0802) + Gly-Glu (s_4061) | cytoplasm | - | - | -
L-methionine transport, vacuoluar | L-methionine (s_1029) <-> L-methionine (s_3758) | cytoplasm | - | - | -
L-threonine transport, vacuoluar | L-threonine (s_1045) <-> L-threonine (s_4043) | cytoplasm | - | - | -
Met-Ala transport via proton symport (cytosol to vacuole) | H+ (s_0794) + Met-Ala (s_4144) <-> H+ (s_0802) + Met-Ala (s_3757) | cytoplasm | - | - | -
Ala-Leu transport via proton symport (cytosol to vacuole) | H+ (s_0794) + Ala-Leu (s_4169) <-> H+ (s_0802) + Ala-Leu (s_3840) | cytoplasm | - | - | -
L-alanylglycine transport via proton antiport | H+ (s_0794) + Ala-Gly (s_4171) <-> H+ (s_0802) + Ala-Gly (s_3838) | cytoplasm | - | - | -
Gly-Asn transport via proton symport | H+ (s_0794) + Gly-Asn (s_4054) <-> H+ (s_0802) + Gly-Asn (s_4055) | cytoplasm | - | - | -
L-alanine transport in via proton symport | H+ (s_0794) + L-alanine (s_0955) <-> H+ (s_0802) + L-alanine (s_3759) | cytoplasm | - | - | -
Glycine transport (vacuole) | H+ (s_0794) + L-glycine (s_1003) <-> H+ (s_0802) + L-glycine (s_3839) | cytoplasm | - | - | -
ATP transport | ATP (s_0434) + ADP (s_3883) <-> ADP (s_0394) + ATP (s_3881) | cytoplasm | - | - | -
D-mannose 6-phosphate transport | D-mannose 6-phosphate (s_0574) <-> D-mannose 6-phosphate (s_3898) | cytoplasm | - | - | -
polyphosphate transport, v-c | H+ (s_0802) + polyphosphate (s_4290) <-> H+ (s_0794) + polyphosphate (s_4018) | cytoplasm | - | - | -

Subsystem: Transport [c, v]